One subsystem of 1950381.0 (lanl/friendlyNets), a genome-scale metabolic model of Bacteroidales bacterium UBA1180: 11 reactions and 12 genes.
The model file names no subsystems; reactions are grouped by the subsystem or pathway that their identifiers have in BiGG, VMH, KEGG or MetaCyc, so a group may be only a fragment of its pathway.

1. acetyl-CoA:L-serine O-acetyltransferase, EC 2.3.1.30
   Acetyl-CoA + L-Serine → CoA + O-Acetyl-L-serine  (cytosol)
   Genes: MDA3822927.1

2. O3-acetyl-L-serine:hydrogen-sulfide 2-amino-2-carboxyethyltransferase, EC 2.5.1.47, 2.5.1.65
   H2S + O-Acetyl-L-serine → Acetate + L-Cysteine  (cytosol)
   Genes: MDA3822926.1

3. L-Cysteine hydrogen-sulfide-lyase (deaminating; pyruvate-forming), EC 4.1.99.1, 4.4.1.1, 4.4.1.28
   H2O + L-Cysteine → NH3 + Pyruvate + H+ + H2S  (cytosol)
   Genes: MDA3823041.1

4. L-Cysteine:2-oxoglutarate aminotransferase, EC 2.6.1.1, 2.6.1.3
   2-Oxoglutarate + L-Cysteine ⇌ Mercaptopyruvate + L-Glutamate  (cytosol)
   Genes: MDA3822696.1 or MDA3823045.1

5. L-cysteine:2-oxoglutarate aminotransferase, EC 2.6.1.1
   2-Oxoglutarate + L-Cysteine → D-Glutamate + Mercaptopyruvate  (cytosol)

6. S-methyl-5'-thioadenosine:phosphate S-methyl-5-thio-alpha-D-ribosyl-transferase, EC 2.4.2.28
   5-Methylthioadenosine + Phosphate ⇌ methylthioribose-1-phosphate + Adenine  (cytosol)
   Genes: MDA3821958.1

7. S-Adenosyl-L-homocysteine hydrolase, EC 3.3.1.1
   S-Adenosyl-homocysteine + H2O ⇌ Homocysteine + Adenosine  (cytosol)
   Genes: MDA3823393.1

8. 5-Methyltetrahydrofolate:L-homocysteine S-methyltransferase, EC 2.1.1.13
   Homocysteine + 5-Methyltetrahydrofolate ⇌ L-Methionine + Tetrahydrofolate  (cytosol)
   Genes: MDA3821531.1 or MDA3821575.1 or MDA3823443.1

9. L-methionine:oxidized-thioredoxin S-oxidoreductase, EC 1.8.4.13, 1.8.4.14
   L-Methionine + H2O + trdox ⇌ L-Methionine S-oxide + trdrd  (cytosol)
   Genes: MDA3823161.1

10. ATP:L-methionine S-adenosyltransferase, EC 2.5.1.6
   H2O + ATP + L-Methionine → Phosphate + PPi + S-Adenosyl-L-methionine + H+  (cytosol)

11. Succinyl-CoA:L-homoserine O-succinyltransferase, EC 2.3.1.46
   L-Homoserine + Succinyl-CoA → O-Succinyl-L-homoserine + CoA  (cytosol)
   Genes: MDA3824215.1

Subsystem: Cysteine and methionine metabolism